Gut microbiome atlas model msp_0648: Arginine and proline metabolism
Organism: Holdemanella biformis (metagenomic species pangenome msp_0648)
22 reactions.
The model file names no subsystems; reactions are grouped by the subsystem or pathway that their identifiers have in BiGG, VMH, KEGG or MetaCyc, so a group may be only a fragment of its pathway.

- L-Arginine + H+ => CO2 + Agmatine in the cytosol. L-Arginine carboxy-lyase (EC 4.1.1.19), no gene assigned.
- H2O + Creatinine => Creatine in the cytosol. Creatinine amidohydrolase (EC 3.5.2.10), no gene assigned.
- 2-Oxoglutarate + N-Acetylornithine <=> L-Glutamate + 2-Acetamido-5-oxopentanoate in the cytosol. N2-Acetyl-L-ornithine:2-oxoglutarate aminotransferase (EC 2.6.1.11), no gene assigned.
- ATP + L-Glutamate + H+ <=> ADP + L-Glutamyl 5-phosphate in the cytosol. ATP:L-glutamate 5-phosphotransferase (EC 2.7.2.11), no gene assigned.
- Acetyl-CoA + L-Glutamate => CoA + H+ + N-Acetyl-L-glutamate in the cytosol. Acetyl-CoA:L-glutamate N-acetyltransferase (EC 2.3.1.1), no gene assigned.
- L-Glutamate + N-Acetylornithine <=> Ornithine + N-Acetyl-L-glutamate in the cytosol. N2-Acetyl-L-ornithine:L-glutamate N-acetyltransferase (EC 2.3.1.35), no gene assigned.
- Ornithine + H+ => CO2 + Putrescine in the cytosol. L-Ornithine carboxy-lyase (EC 4.1.1.17), no gene assigned.
- 2-Oxoglutarate + Putrescine <=> L-Glutamate + 4-Aminobutanal in the cytosol. putrescine:2-oxoglutarate aminotransferase (EC 2.6.1.29, 2.6.1.82), no gene assigned.
- H2O + NADP + 4-Aminobutanal => NADPH + 2 H+ + GABA in the cytosol. 4-Aminobutyraldehyde:NAD+ oxidoreductase (EC 1.2.1.3), no gene assigned.
- H2O + NAD + 4-Aminobutanal => NADH + 2 H+ + GABA in the cytosol. 4-aminobutanal:NAD+ 1-oxidoreductase (EC 1.2.1.19, 1.2.1.3), no gene assigned.
- Ornithine => NH3 + H+ + L-Proline in the cytosol. L-Ornithine ammonia-lyase(cyclizing) (EC 4.3.1.12), no gene assigned.
- NAD + L-Proline <=> NADH + H+ + 1-Pyrroline-5-carboxylate in the cytosol. L-Proline:NAD+ 5-oxidoreductase (EC 1.5.1.2), no gene assigned.
- NADP + L-Proline <=> NADPH + H+ + 1-Pyrroline-5-carboxylate in the cytosol. L-Proline:NADP+ 5-oxidoreductase (EC 1.5.1.2), no gene assigned.
- Ornithine + Carbamoylphosphate => Phosphate + 2 H+ + Citrulline in the cytosol. Carbamoyl-phosphate:L-ornithine carbamoyltransferase (EC 2.1.3.3), no gene assigned.
- ATP + H+ + N-Acetyl-L-glutamate <=> ADP + n-acetylglutamyl-phosphate in the cytosol. ATP:N-acetyl-L-glutamate 5-phosphotransferase (EC 2.7.2.8), no gene assigned.
- NADP + Phosphate + 2-Acetamido-5-oxopentanoate <=> NADPH + n-acetylglutamyl-phosphate in the cytosol. N-Acetyl-L-glutamate-5-semialdehyde:NADP+ 5-oxidoreductase (EC 1.2.1.38), no gene assigned.
- H2O + H+ + Creatinine => NH3 + N-Methylhydantoin in the cytosol. Creatinine iminohydrolase (EC 3.5.4.21), no gene assigned.
- NAD + trans-4-Hydroxy-L-proline <=> NADH + H+ + 3-Hydroxy-L-1-pyrroline-5-carboxylate in the cytosol. trans-4-Hydroxy-L-proline:NAD+ 5-oxidoreductase (EC 1.5.1.2, 1.5.1.12), no gene assigned.
- NADP + trans-4-Hydroxy-L-proline <=> NADPH + H+ + 3-Hydroxy-L-1-pyrroline-5-carboxylate in the cytosol. trans-4-Hydroxy-L-proline:NADP+ 5-oxidoreductase (EC 1.5.1.2, 1.5.1.12), no gene assigned.
- H2O + NAD + N4-Acetylaminobutanal => NADH + 2 H+ + 4-Acetamidobutanoate in the cytosol. N4-Acetylaminobutanal:NAD+ oxidoreductase (EC 1.2.1.3), no gene assigned.
- D-Aspartate + 4-Hydroxy-2-oxoglutarate <=> Oxaloacetate + 4-Hydroxy-L-glutamate in the cytosol. D-Aspartate:2-oxoglutarate aminotransferase (EC 2.6.1.21), no gene assigned.
- H2O + O2 + gamma-L-Glutamylputrescine => NH3 + H2O2 + gamma-glutamyl-gamma-butyraldehyde in the cytosol. rxn05124 (EC 1.4.3.-), no gene assigned.